One subsystem of KBase model GCF_000025405.2, a genome-scale metabolic model of Pantoea ananatis LMG 20103: 3 reactions and 2 genes.
The model file names no subsystems; reactions are grouped by the subsystem or pathway that their identifiers have in BiGG, VMH, KEGG or MetaCyc, so a group may be only a fragment of its pathway.

1. D-Gluconate:NADP+ 5-oxidoreductase, EC 1.1.1.69
   NADP + GLCN <=> NADPH + H+ + 5-Dehydrogluconate  (cytosol)
   Genes: PANA_RS03065

2. L-Idonate:NADP oxidoreductase, EC 1.1.1.128, 1.1.1.264
   NADP + L-Idonate <=> NADPH + H+ + 5-Dehydrogluconate  (cytosol)
   Genes: PANA_RS03070

3. L-Idonate:NAD oxidoreductase, EC 1.1.1.264, 1.1.1.366
   NAD + L-Idonate <=> NADH + H+ + 5-Dehydrogluconate  (cytosol)
   Genes: PANA_RS03070

Genes: PANA_RS03065, PANA_RS03070

Subsystem: L-idonate degradation